Cholesterol biosynthesis 3 (Kandustch-Russell pathway) in Homo sapiens
Subsystem of blankName (saracardoso/Metabolic_Models), a genome-scale metabolic model of Homo sapiens. It holds 16 reactions and 9 genes.

1. MAR01535, EC 1.3.1.72
   H+ + lanosterol + NADPH -> 24,25-dihydrolanosterol + NADP+  (cytosol)
   Genes: DHCR24

2. MAR01536, EC 1.14.13.70
   24,25-dihydrolanosterol + H+ + NADPH + O2 -> 4,4-dimethyl-14alpha-hydroxymethyl-5alpha-cholesta-8-en-3beta-ol + H2O + NADP+  (cytosol)
   Genes: CYP51A1

3. MAR01538, EC 1.14.13.70
   4,4-dimethyl-14alpha-hydroxymethyl-5alpha-cholesta-8-en-3beta-ol + H+ + NADPH + O2 -> 4,4-dimethyl-14alpha-formyl-5alpha-cholesta-8-en-3beta-ol + 2 H2O + NADP+  (cytosol)
   Genes: CYP51A1

4. MAR01539, EC 1.14.13.70
   4,4-dimethyl-14alpha-formyl-5alpha-cholesta-8-en-3beta-ol + NADPH + O2 -> 4,4-dimethyl-5alpha-cholesta-8,14-dien-3-beta-ol + formate + H2O + NADP+  (cytosol)
   Genes: CYP51A1

5. MAR01540, EC 1.3.1.70
   4,4-dimethyl-5alpha-cholesta-8,14-dien-3-beta-ol + H+ + NADPH -> 4,4-dimethyl-5alpha-cholesta-8-en-3-beta-ol + NADP+  (cytosol)
   Genes: LBR or TM7SF2
   Evidence: PMID 11111101

6. MAR01543, EC 1.14.13.72
   4,4-dimethyl-5alpha-cholesta-8-en-3-beta-ol + H+ + NADPH + O2 -> 4alpha-hydroxymethyl-4beta-methyl-5alpha-cholesta-8-en-3beta-ol + H2O + NADP+  (cytosol)
   Genes: MSMO1 or FAXDC2

7. MAR01544, EC 1.14.13.72
   4alpha-hydroxymethyl-4beta-methyl-5alpha-cholesta-8-en-3beta-ol + H+ + NADPH + O2 -> 4alpha-formyl-4beta-methyl-5alpha-cholesta-8-en-3beta-ol + 2 H2O + NADP+  (cytosol)
   Genes: MSMO1 or FAXDC2

8. MAR01545, EC 1.14.13.72
   4alpha-formyl-4beta-methyl-5alpha-cholesta-8-en-3beta-ol + H+ + NADPH + O2 -> 4alpha-carboxy-4beta-methyl-5alpha-cholesta-8-en-3beta-ol + H2O + NADP+  (cytosol)
   Genes: MSMO1 or FAXDC2

9. MAR01546, EC 1.1.1.170
   4alpha-carboxy-4beta-methyl-5alpha-cholesta-8-en-3beta-ol + NADP+ -> 4alpha-methyl-5alpha-cholesta-8-en-3-one + CO2 + H+ + NADPH  (cytosol)
   Genes: NSDHL

10. MAR01547, EC 1.1.1.270
   4alpha-methyl-5alpha-cholesta-8-en-3-one + H+ + NADPH -> 4alpha-methyl-cholesta-8-enol + NADP+  (cytosol)
   Genes: HSD17B7

11. MAR01548, EC 1.14.13.72
   4alpha-methyl-cholesta-8-enol + H+ + NADPH + O2 -> 4alpha-hydroxymethyl-5alpha-cholesta-8-en-3beta-ol + H2O + NADP+  (cytosol)
   Genes: MSMO1 or FAXDC2

12. MAR01549, EC 1.14.13.72
   4alpha-hydroxymethyl-5alpha-cholesta-8-en-3beta-ol + H+ + NADPH + O2 -> 4alpha-formyl-5alpha-cholesta-8-en-3beta-ol + 2 H2O + NADP+  (cytosol)
   Genes: MSMO1 or FAXDC2

13. MAR01550, EC 1.14.13.72
   4alpha-formyl-5alpha-cholesta-8-en-3beta-ol + H+ + NADPH + O2 -> 4alpha-carboxy-5alpha-cholesta-8-en-3beta-ol + H2O + NADP+  (cytosol)
   Genes: MSMO1 or FAXDC2

14. MAR01551, EC 1.1.1.170
   4alpha-carboxy-5alpha-cholesta-8-en-3beta-ol + NADP+ -> 5alpha-cholesta-8-en-3-one + CO2 + H+ + NADPH  (cytosol)
   Genes: NSDHL

15. MAR01552, EC 1.1.1.270
   5alpha-cholesta-8-en-3-one + H+ + NADPH -> cholestenol + NADP+  (cytosol)
   Genes: HSD17B7

16. MAR01553, EC 5.3.3.5
   cholestenol -> lathosterol  (cytosol)
   Genes: EBP
   Evidence: PMID 11111101, 12133002, 4475632, 5810070

Genes: DHCR24, CYP51A1, LBR, TM7SF2, MSMO1, FAXDC2, NSDHL, HSD17B7, EBP